C3R12 (sirno/niche_expansion_data): Tyrosine, Tryptophan, and Phenylalanine Metabolism
Organism: an organism or community that the file does not name
20 reactions and 24 genes.
The model file names no subsystems; reactions are grouped by the subsystem or pathway that their identifiers have in BiGG, VMH, KEGG or MetaCyc, so a group may be only a fragment of its pathway.

- D-Erythrose 4-phosphate + H2O + Phosphoenolpyruvate -> 2-Dehydro-3-deoxy-D-arabino-heptonate 7-phosphate + Phosphate in the cytosol. 3-deoxy-D-arabino-heptulosonate 7-phosphate synthetase (EC 2.5.1.54), encoded by SEED_fig_6666666_304729_peg_1819 or SEED_fig_6666666_304729_peg_21 or SEED_fig_6666666_304729_peg_2229.
- 2-Dehydro-3-deoxy-D-arabino-heptonate 7-phosphate -> 3-Dehydroquinate + Phosphate in the cytosol. 3-dehydroquinate synthase (EC 4.2.3.4), encoded by SEED_fig_6666666_304729_peg_2938.
- 3-Dehydroquinate -> 3-Dehydroshikimate + H2O in the cytosol. 3-dehydroquinate dehydratase, irreversible (EC 4.2.1.10), encoded by SEED_fig_6666666_304729_peg_3111.
- 3-Dehydroshikimate + H+ + Nicotinamide adenine dinucleotide phosphate - reduced <-> Nicotinamide adenine dinucleotide phosphate + Shikimate in the cytosol. Shikimate dehydrogenase (EC 1.1.1.282), encoded by SEED_fig_6666666_304729_peg_1532.
- ATP + Shikimate -> ADP + H+ + Shikimate 5-phosphate in the cytosol. Shikimate kinase (EC 2.7.1.71), encoded by SEED_fig_6666666_304729_peg_2939.
- Phosphoenolpyruvate + Shikimate 5-phosphate <-> 5-O-(1-Carboxyvinyl)-3-phosphoshikimate + Phosphate in the cytosol. 3-phosphoshikimate 1-carboxyvinyltransferase (EC 2.5.1.19), encoded by SEED_fig_6666666_304729_peg_3439.
- 5-O-(1-Carboxyvinyl)-3-phosphoshikimate -> Chorismate + Phosphate in the cytosol. Chorismate synthase (EC 4.2.3.5), encoded by SEED_fig_6666666_304729_peg_2711.
- Chorismate + L-Glutamine -> Anthranilate + L-Glutamate + H+ + Pyruvate in the cytosol. Anthranilate synthase (EC 4.1.3.27), encoded by SEED_fig_6666666_304729_peg_2928 or SEED_fig_6666666_304729_peg_3344 or (SEED_fig_6666666_304729_peg_3342 and SEED_fig_6666666_304729_peg_3344).
- Anthranilate + 5-Phospho-alpha-D-ribose 1-diphosphate -> Diphosphate + N-(5-Phospho-D-ribosyl)anthranilate in the cytosol. Anthranilate phosphoribosyltransferase (EC 2.4.2.18), encoded by SEED_fig_6666666_304729_peg_3344 or SEED_fig_6666666_304729_peg_3504.
- N-(5-Phospho-D-ribosyl)anthranilate -> 1-(2-Carboxyphenylamino)-1-deoxy-D-ribulose 5-phosphate in the cytosol. Phosphoribosylanthranilate isomerase (irreversible) (EC 5.3.1.24), encoded by SEED_fig_6666666_304729_peg_3345.
- 1-(2-Carboxyphenylamino)-1-deoxy-D-ribulose 5-phosphate + H+ -> C'-(3-Indolyl)-glycerol 3-phosphate + CO2 + H2O in the cytosol. Indole-3-glycerol-phosphate synthase (EC 4.1.1.48), encoded by SEED_fig_6666666_304729_peg_3345.
- C'-(3-Indolyl)-glycerol 3-phosphate + L-Serine -> Glyceraldehyde 3-phosphate + H2O + L-Tryptophan in the cytosol. Tryptophan synthase (indoleglycerol phosphate) (EC 4.2.1.20), encoded by SEED_fig_6666666_304729_peg_3346 and SEED_fig_6666666_304729_peg_3347.
- H2O + L-Tryptophan <-> Indole + Ammonium + Pyruvate in the cytosol. Tryptophanase (L-tryptophan) (EC 4.1.99.1), encoded by SEED_fig_6666666_304729_peg_1259.
- Indole + L-Serine -> H2O + L-Tryptophan in the cytosol. Tryptophan synthase (indole) (EC 4.2.1.20), encoded by SEED_fig_6666666_304729_peg_3346 and SEED_fig_6666666_304729_peg_3347.
- C'-(3-Indolyl)-glycerol 3-phosphate -> Glyceraldehyde 3-phosphate + Indole in the cytosol. Tryptophan synthase (indoleglycerol phosphate) (EC 4.2.1.20), encoded by SEED_fig_6666666_304729_peg_3346 and SEED_fig_6666666_304729_peg_3347.
- 2-Oxoglutarate + L-Phenylalanine <-> L-Glutamate + Phenylpyruvate in the cytosol. Phenylalanine transaminase (EC 2.6.1.9), encoded by SEED_fig_6666666_304729_peg_1252 or SEED_fig_6666666_304729_peg_1557 or SEED_fig_6666666_304729_peg_2165 or SEED_fig_6666666_304729_peg_2919 or SEED_fig_6666666_304729_peg_3249.
- 2-Oxoglutarate + L-Tyrosine <-> 3-(4-Hydroxyphenyl)pyruvate + L-Glutamate in the cytosol. Tyrosine transaminase (EC 2.6.1.1, 2.6.1.5, 2.6.1.57), encoded by SEED_fig_6666666_304729_peg_1252 or SEED_fig_6666666_304729_peg_2165 or SEED_fig_6666666_304729_peg_3249.
- Chorismate -> Prephenate in the cytosol. Chorismate mutase (EC 5.4.99.5), encoded by SEED_fig_6666666_304729_peg_11 or SEED_fig_6666666_304729_peg_20.
- Nicotinamide adenine dinucleotide + Prephenate -> 3-(4-Hydroxyphenyl)pyruvate + CO2 + Nicotinamide adenine dinucleotide - reduced in the cytosol. Prephenate dehydrogenase (EC 1.3.1.12), encoded by SEED_fig_6666666_304729_peg_20.
- H+ + Prephenate -> CO2 + H2O + Phenylpyruvate in the cytosol. Prephenate dehydratase (EC 4.2.1.91), encoded by SEED_fig_6666666_304729_peg_11.